A KEGG organism pathway
Organism: Arcanobacterium wilhelmae (Prokaryotes > Bacteria > Actinomycetota > Arcanobacterium) (part 3 of 4)
Projected from a reference pathway through KEGG orthologs, so not all of it need apply to this organism.

Further reactions
beta-D-Glucuronoside <=> D-Glucuronate. H2O + beta-D-Glucuronoside <=> D-Glucuronate + Alcohol (R01478, EC 3.2.1.31). Catalysed by beta-glucuronidase: uidA (P8A24_02135).
L-Homoserine <=> O-Phospho-L-homoserine. ATP + L-Homoserine <=> ADP + O-Phospho-L-homoserine (R01771, EC 2.7.1.39). Catalysed by homoserine kinase: P8A24_06980.
L-Homocysteine <=> L-Methionine. 5-Methyltetrahydropteroyltri-L-glutamate + L-Homocysteine <=> Tetrahydropteroyltri-L-glutamate + L-Methionine (R04405, EC 2.1.1.14). Catalysed by 5-methyltetrahydropteroyltriglutamate--homocysteine methyltransferase: P8A24_03190.
(GlcA)2 (GlcNAc)1 (S)1 <=> (GlcA)1 (GlcNAc)1 (S)1. G13040 + H2O <=> G09660 + D-Glucuronate (R07818, EC 3.2.1.31). Catalysed by beta-glucuronidase: uidA.
Nicotinate D-ribonucleotide <=> Deamino-NAD+. ATP + Nicotinate D-ribonucleotide <=> Diphosphate + Deamino-NAD+ (R03005, EC 2.7.7.18). Catalysed by nicotinate-nucleotide adenylyltransferase: nadD (P8A24_03710).
Deamino-NAD+ <=> NAD+. ATP + Deamino-NAD+ + Ammonia <=> AMP + Diphosphate + NAD+ (R00189, EC 6.3.1.5). Catalysed by NAD+ synthase: nadE (P8A24_03780).
L-Leucine <=> 4-Methyl-2-oxopentanoate. L-Leucine + 2-Oxoglutarate <=> 4-Methyl-2-oxopentanoate + L-Glutamate (R01090, EC 2.6.1.42). Catalysed by branched-chain amino acid aminotransferase: P8A24_06370.
Enzyme N6-(dihydrolipoyl)lysine <=> Enzyme N6-(lipoyl)lysine. Enzyme N6-(dihydrolipoyl)lysine + NAD+ <=> Enzyme N6-(lipoyl)lysine + NADH + H+ (R07618, EC 1.8.1.4). Catalysed by dihydrolipoyl dehydrogenase: lpdA.
Oxaloacetate <=> L-Aspartate. L-Aspartate + 2-Oxoglutarate <=> Oxaloacetate + L-Glutamate (R00355, EC 2.6.1.1). Catalysed by aspartate aminotransferase: P8A24_02290.
Biphenyl <=> cis-2,3-Dihydro-2,3-dihydroxybiphenyl. Biphenyl + Oxygen + NADH + H+ <=> cis-2,3-Dihydro-2,3-dihydroxybiphenyl + NAD+ (R05263, EC 1.14.12.18). Catalysed by biphenyl 2,3-dioxygenase ferredoxin component: P8A24_04300.
Biphenyl <=> cis-2,3-Dihydro-2,3-dihydroxybiphenyl. Biphenyl + Oxygen + NADPH + H+ <=> cis-2,3-Dihydro-2,3-dihydroxybiphenyl + NADP+ (R05264, EC 1.14.12.18). Catalysed by biphenyl 2,3-dioxygenase ferredoxin component: P8A24_04300.
4-Chlorobiphenyl <=> cis-2,3-Dihydro-2,3-dihydroxy-4'-chlorobiphenyl. 4-Chlorobiphenyl + Oxygen + NADH + H+ <=> cis-2,3-Dihydro-2,3-dihydroxy-4'-chlorobiphenyl + NAD+ (R05261, EC 1.14.12.18). Catalysed by biphenyl 2,3-dioxygenase ferredoxin component: P8A24_04300.
4-Chlorobiphenyl <=> cis-2,3-Dihydro-2,3-dihydroxy-4'-chlorobiphenyl. 4-Chlorobiphenyl + Oxygen + NADPH + H+ <=> cis-2,3-Dihydro-2,3-dihydroxy-4'-chlorobiphenyl + NADP+ (R05262, EC 1.14.12.18). Catalysed by biphenyl 2,3-dioxygenase ferredoxin component: P8A24_04300.
Thiamin monophosphate <=> Thiamine. Thiamin monophosphate + H2O <=> Thiamine + Orthophosphate (R02135, EC 3.1.3.100). Catalysed by ribosome biogenesis GTPase / thiamine phosphate phosphatase: rsgA (P8A24_07065).
S-Ribosyl-L-homocysteine <=> L-Homocysteine. S-Ribosyl-L-homocysteine <=> (S)-4,5-Dihydroxypentane-2,3-dione + L-Homocysteine (R01291, EC 4.4.1.21). Catalysed by S-ribosylhomocysteine lyase: P8A24_00305.
Very-long-chain acyl-CoA <=> Very-long-chain alpha-carboxyacyl-CoA. ATP + Very-long-chain acyl-CoA + HCO3- <=> ADP + Orthophosphate + Very-long-chain alpha-carboxyacyl-CoA (R13256, EC 6.4.1.-). Catalysed by acetyl-CoA/propionyl-CoA/long-chain acyl-CoA carboxylase, biotin carboxylase, biotin carboxyl carrier protein: P8A24_02730.
L-Tyrosine <=> 3-(4-Hydroxyphenyl)pyruvate. L-Tyrosine + 2-Oxoglutarate <=> 3-(4-Hydroxyphenyl)pyruvate + L-Glutamate (R00734, EC 2.6.1.1). Catalysed by aspartate aminotransferase: P8A24_02290.
D-Galacturonate <=> D-Tagaturonate (R01983, EC 5.3.1.12). Catalysed by glucuronate isomerase: uxaC.
Adenylated molybdopterin <=> Molybdoenzyme molybdenum cofactor. Adenylated molybdopterin + Molybdate <=> Molybdoenzyme molybdenum cofactor + AMP + H2O (R09735, EC 2.10.1.1). Catalysed by molybdopterin molybdotransferase: P8A24_01310.
L-Serine <=> Pyruvate. L-Serine <=> Pyruvate + Ammonia (R00220, EC 4.3.1.17). Catalysed by L-serine dehydratase: P8A24_04980.
L-Glutamate + L-Cysteine <=> gamma-L-Glutamyl-L-cysteine. ATP + L-Glutamate + L-Cysteine <=> ADP + Orthophosphate + gamma-L-Glutamyl-L-cysteine (R00894, EC 6.3.2.2). Catalysed by glutamate---cysteine ligase / carboxylate-amine ligase: P8A24_04415.
Decaprenol phosphate + UDP-N-acetyl-D-glucosamine <=> GlcNAc-pyrophosphoryldecaprenol. UDP-N-acetyl-D-glucosamine + Decaprenol phosphate <=> UMP + GlcNAc-pyrophosphoryldecaprenol (R12075, EC 2.7.8.35). Catalysed by UDP-GlcNAc:undecaprenyl-phosphate/decaprenyl-phosphate GlcNAc-1-phosphate transferase: P8A24_06950.
Dihydrolipoylprotein <=> Lipoylprotein. Dihydrolipoylprotein + NAD+ <=> Lipoylprotein + NADH + H+ (R03815, EC 1.8.1.4). Catalysed by dihydrolipoyl dehydrogenase: lpdA.
1-Acyl-sn-glycerol 3-phosphate <=> Phosphatidate. Phosphatidate + CoA <=> 1-Acyl-sn-glycerol 3-phosphate + Acyl-CoA (R02241, EC 2.3.1.51). Catalysed by 1-acyl-sn-glycerol-3-phosphate acyltransferase: P8A24_01210.
(S)-1-Pyrroline-5-carboxylate <=> L-Proline. L-Proline + NAD+ <=> (S)-1-Pyrroline-5-carboxylate + NADH + H+ (R01248, EC 1.5.1.2). Catalysed by pyrroline-5-carboxylate reductase: proC.
Phenylpyruvate <=> L-Phenylalanine. L-Phenylalanine + 2-Oxoglutarate <=> Phenylpyruvate + L-Glutamate (R00694, EC 2.6.1.1). Catalysed by aspartate aminotransferase: P8A24_02290.
Succinate semialdehyde <=> Succinate. Succinate semialdehyde + NAD+ + H2O <=> Succinate + NADH + H+ (R00713, EC 1.2.1.16). Catalysed by succinate-semialdehyde dehydrogenase / glutarate-semialdehyde dehydrogenase: P8A24_03515, P8A24_03770.
Succinate semialdehyde <=> Succinate. Succinate semialdehyde + NADP+ + H2O <=> Succinate + NADPH + H+ (R00714, EC 1.2.1.16, 1.2.1.79). Catalysed by succinate-semialdehyde dehydrogenase / glutarate-semialdehyde dehydrogenase: P8A24_03515, P8A24_03770.
Phosphatidate <=> CDP-diacylglycerol. CTP + Phosphatidate <=> Diphosphate + CDP-diacylglycerol (R01799, EC 2.7.7.41). Catalysed by phosphatidate cytidylyltransferase: P8A24_05945.
Nitrite <=> Ammonia. Ammonia + 2 H2O + 6 Ferricytochrome c <=> Nitrite + 6 Ferrocytochrome c + 6 H+ (R05712, EC 1.7.2.2). Catalysed by nitrite reductase (cytochrome c-552): P8A24_03280; cytochrome c nitrite reductase small subunit: nrfH (P8A24_03275).
Hexadecanoic acid <=> Palmitoyl-CoA. ATP + Hexadecanoic acid + CoA <=> AMP + Palmitoyl-CoA + Diphosphate (R01280, EC 6.2.1.3). Catalysed by long-chain-fatty-acid---CoA ligase: P8A24_03475, P8A24_06160.
Ubiquinone + NADH + H+ => Ubiquinol + NAD+. Ubiquinone + NADH + H+ + 4 H+ <=> Ubiquinol + NAD+ + 4 H+ (R11945, EC 7.1.1.2). Catalysed by NADH-quinone oxidoreductase subunit A: P8A24_07200; NADH-quinone oxidoreductase subunit B: P8A24_07195; NADH-quinone oxidoreductase subunit C: P8A24_07190; NADH-quinone oxidoreductase subunit D: P8A24_07185; NADH-quinone oxidoreductase subunit E: nuoE (P8A24_07180); NADH-quinone oxidoreductase subunit F: nuoF (P8A24_07175); NADH-quinone oxidoreductase subunit G: P8A24_07170; NADH-quinone oxidoreductase subunit H: nuoH (P8A24_07165); NADH-quinone oxidoreductase subunit I: nuoI (P8A24_07160); NADH-quinone oxidoreductase subunit J: P8A24_07155; NADH-quinone oxidoreductase subunit K: nuoK (P8A24_07150); NADH-quinone oxidoreductase subunit L: nuoL (P8A24_07145); NADH-quinone oxidoreductase subunit M: P8A24_07140; NADH-quinone oxidoreductase subunit N: nuoN (P8A24_07135).
D-Ribose 5-phosphate <=> 5-Phospho-alpha-D-ribose 1-diphosphate. ATP + D-Ribose 5-phosphate <=> AMP + 5-Phospho-alpha-D-ribose 1-diphosphate (R01049, EC 2.7.6.1). Catalysed by ribose-phosphate pyrophosphokinase: P8A24_01530.
D-Ribose 5-phosphate + D-Glyceraldehyde 3-phosphate + L-Glutamine <=> Pyridoxal phosphate. D-Ribose 5-phosphate + D-Glyceraldehyde 3-phosphate + L-Glutamine <=> Pyridoxal phosphate + L-Glutamate + 3 H2O + Orthophosphate (R10089, EC 4.3.3.6). Catalysed by pyridoxal 5'-phosphate synthase pdxS subunit: pdxS (P8A24_01120); pyridoxal 5'-phosphate synthase pdxT subunit: P8A24_01125.
2-Oxoadipate <=> Glutaryl-CoA. 2-Oxoadipate + CoA + NAD+ <=> Glutaryl-CoA + CO2 + NADH + H+ (R01933, EC 1.2.1.-). Catalysed by dihydrolipoyl dehydrogenase: lpdA.
Malonyl-[acyl-carrier protein] + Hexadecanoyl-[acp] <=> 3-Oxostearoyl-[acp]. Hexadecanoyl-[acp] + Malonyl-[acyl-carrier protein] <=> 3-Oxostearoyl-[acp] + Acyl-carrier protein + CO2 (R07762, EC 2.3.1.-). Catalysed by fatty acid synthase, bacteria type: P8A24_02740.
3-Oxostearoyl-[acp] <=> (3R)-3-Hydroxyoctadecanoyl-[acyl-carrier protein]. 3-Oxostearoyl-[acp] + NADPH + H+ <=> (3R)-3-Hydroxyoctadecanoyl-[acyl-carrier protein] + NADP+ (R07763, EC 1.1.1.100, 2.3.1.-). Catalysed by 3-oxoacyl-[acyl-carrier protein] reductase: P8A24_01570; fatty acid synthase, bacteria type: P8A24_02740.
(3R)-3-Hydroxyoctadecanoyl-[acyl-carrier protein] <=> (2E)-Octadecenoyl-[acp]. (3R)-3-Hydroxyoctadecanoyl-[acyl-carrier protein] <=> (2E)-Octadecenoyl-[acp] + H2O (R07764, EC 2.3.1.-). Catalysed by fatty acid synthase, bacteria type: P8A24_02740.
(2E)-Octadecenoyl-[acp] <=> Octadecanoyl-[acyl-carrier protein]. (2E)-Octadecenoyl-[acp] + NADH + H+ <=> Octadecanoyl-[acyl-carrier protein] + NAD+ (R07765, EC 2.3.1.-). Catalysed by fatty acid synthase, bacteria type: P8A24_02740.
Retinol <=> Retinal. Retinol + NAD+ <=> Retinal + NADH + H+ (R02124, EC 1.1.1.1). Catalysed by alcohol dehydrogenase, propanol-preferring: adhP (P8A24_07030).
CoA <=> Acyl-carrier protein. CoA + Apo-[acyl-carrier protein] <=> Adenosine 3',5'-bisphosphate + Acyl-carrier protein (R01625, EC 2.7.8.7). Catalysed by holo-[acyl-carrier protein] synthase: P8A24_02745.
Hexadecanoyl-[acp] <=> Palmitoyl-CoA. Hexadecanoyl-[acp] + CoA <=> Palmitoyl-CoA + Acyl-carrier protein (R10700, EC 2.3.1.-). Catalysed by fatty acid synthase, bacteria type: P8A24_02740.
Propanoyl-CoA <=> Propanoyl phosphate. Propanoyl-CoA + Orthophosphate <=> Propanoyl phosphate + CoA (R00921, EC 2.3.1.8). Catalysed by phosphate acetyltransferase: pta.
L-Glutamate <=> L-Glutamine. L-Glutamine + H2O <=> L-Glutamate + Ammonia (R00256, EC 6.3.5.5). Catalysed by carbamoyl-phosphate synthase large subunit: carB.
L-Glutamate <=> D-Glutamate (R00260, EC 5.1.1.3). Catalysed by glutamate racemase: murI (P8A24_03400).
(4R)-4-Hydroxy-2-oxoglutarate <=> L-erythro-4-Hydroxyglutamate. L-erythro-4-Hydroxyglutamate + 2-Oxoglutarate <=> (4R)-4-Hydroxy-2-oxoglutarate + L-Glutamate (R05052, EC 2.6.1.1). Catalysed by aspartate aminotransferase: P8A24_02290.
Pyridoxine <=> Pyridoxine phosphate. ATP + Pyridoxine <=> ADP + Pyridoxine phosphate (R01909, EC 2.7.1.35). Catalysed by pyridoxine kinase: P8A24_01345.
Pyruvate <=> Acetyl phosphate. Pyruvate + Orthophosphate + Oxygen <=> Acetyl phosphate + Hydrogen peroxide + CO2 (R00207, EC 1.2.3.3). Catalysed by pyruvate oxidase: spxB (P8A24_00940).
Pyruvate <=> Acetyl-CoA. Pyruvate + CoA + NAD+ <=> Acetyl-CoA + CO2 + NADH + H+ (R00209, EC 1.2.1.104). Catalysed by pyruvate dehydrogenase E1 component: aceE (P8A24_05415); dihydrolipoyl dehydrogenase: lpdA; pyruvate dehydrogenase E2 component (dihydrolipoyllysine-residue acetyltransferase): sucB (P8A24_05310).
Pyruvate <=> Acetyl-CoA. Acetyl-CoA + Formate <=> CoA + Pyruvate (R00212, EC 2.3.1.54). Catalysed by formate C-acetyltransferase: pflB (P8A24_06365).
Pyruvate <=> (S)-Lactate. (S)-Lactate + NAD+ <=> Pyruvate + NADH + H+ (R00703, EC 1.1.1.27). Catalysed by L-lactate dehydrogenase: P8A24_03150, P8A24_03320.
L-Cysteate <=> 3-Sulfopyruvate. L-Cysteate + 2-Oxoglutarate <=> 3-Sulfopyruvate + L-Glutamate (R02433, EC 2.6.1.1). Catalysed by aspartate aminotransferase: P8A24_02290.
D-Alanine <=> D-Alanyl-D-alanine. ATP + 2 D-Alanine <=> ADP + Orthophosphate + D-Alanyl-D-alanine (R01150, EC 6.3.2.4). Catalysed by D-alanine-D-alanine ligase: P8A24_03550, P8A24_08815.
3-Sulfinylpyruvate <=> 3-Sulfino-L-alanine. 3-Sulfino-L-alanine + 2-Oxoglutarate <=> 3-Sulfinylpyruvate + L-Glutamate (R02619, EC 2.6.1.1). Catalysed by aspartate aminotransferase: P8A24_02290.
Mercaptopyruvate <=> L-Cysteine. L-Cysteine + 2-Oxoglutarate <=> Mercaptopyruvate + Glutamate (R00896, EC 2.6.1.1). Catalysed by aspartate aminotransferase: P8A24_02290.
Phosphoenolpyruvate <=> Pyruvate. Nucleoside triphosphate + Pyruvate <=> NDP + Phosphoenolpyruvate (R02320, EC 2.7.1.40). Catalysed by pyruvate kinase: pyk.
2-Oxoglutarate <=> Succinyl-CoA. 2-Oxoglutarate + CoA + NAD+ <=> Succinyl-CoA + CO2 + NADH + H+ (R08549, EC 1.2.1.105). Catalysed by dihydrolipoyl dehydrogenase: lpdA.
L-Phenylalanine <=> 2-Phenylacetamide. L-Phenylalanine + Oxygen <=> 2-Phenylacetamide + CO2 (R00698, EC 1.11.1.21). Catalysed by catalase-peroxidase: katG (P8A24_08550).
4-Coumaryl alcohol <=> p-Hydroxyphenyl lignin (R04007, EC 1.11.1.21). Catalysed by catalase-peroxidase: katG.
Coniferyl alcohol <=> Guaiacyl lignin (R02596, EC 1.11.1.21). Catalysed by catalase-peroxidase: katG.
Sinapyl alcohol <=> Syringyl lignin (R03919, EC 1.11.1.21). Catalysed by catalase-peroxidase: katG.
D-Fructose 6-phosphate <=> D-Fructose 1,6-bisphosphate. Diphosphate + D-Fructose 6-phosphate <=> Orthophosphate + D-Fructose 1,6-bisphosphate (R00764, EC 2.7.1.90). Catalysed by diphosphate-dependent phosphofructokinase: P8A24_05250.
GTP <=> Guanosine 3'-diphosphate 5'-triphosphate. ATP + GTP <=> AMP + Guanosine 3'-diphosphate 5'-triphosphate (R00429, EC 2.7.6.5). Catalysed by GTP diphosphokinase / guanosine-3',5'-bis(diphosphate) 3'-diphosphatase: P8A24_04900.
Guanosine 3'-diphosphate 5'-triphosphate <=> Guanosine 3',5'-bis(diphosphate). Guanosine 3'-diphosphate 5'-triphosphate + H2O <=> Guanosine 3',5'-bis(diphosphate) + Orthophosphate (R03409, EC 3.6.1.11, 3.6.1.40). Catalysed by exopolyphosphatase / guanosine-5'-triphosphate,3'-diphosphate pyrophosphatase: P8A24_01660.
Guanosine 3',5'-bis(diphosphate) <=> GDP. Guanosine 3',5'-bis(diphosphate) + H2O <=> GDP + Diphosphate (R00336, EC 3.1.7.2). Catalysed by GTP diphosphokinase / guanosine-3',5'-bis(diphosphate) 3'-diphosphatase: P8A24_04900.
GDP <=> GTP. GTP + Pyruvate <=> GDP + Phosphoenolpyruvate (R00430, EC 2.7.1.40). Catalysed by pyruvate kinase: pyk.
GTP <=> 3',5'-Cyclic GMP. GTP <=> 3',5'-Cyclic GMP + Diphosphate (R00434, EC 4.6.1.1). Catalysed by adenylate cyclase: P8A24_02070.
Xanthosine 5'-phosphate <=> Xanthosine. Xanthosine 5'-phosphate + H2O <=> Xanthosine + Orthophosphate (R02719, EC 3.1.3.5). Catalysed by 5'-nucleotidase: P8A24_00135, P8A24_01810, P8A24_08090; 5'-nucleotidase: P8A24_03940.
Xanthosine <=> Xanthine. Xanthosine + Orthophosphate <=> Xanthine + alpha-D-Ribose 1-phosphate (R02297, EC 2.4.2.1). Catalysed by purine-nucleoside phosphorylase: P8A24_02825, P8A24_06500; purine-nucleoside phosphorylase: P8A24_03905.
dGTP <=> dGMP. dGTP + H2O <=> dGMP + Diphosphate (R01855, EC 3.6.1.-). Catalysed by XTP/dITP diphosphohydrolase: rdgB (P8A24_03425).
dGTP <=> Deoxyguanosine. dGTP + H2O <=> Deoxyguanosine + Triphosphate (R01856, EC 3.1.5.1). Catalysed by dGTPase: P8A24_05505.
Deoxyguanosine <=> dGMP. dGMP + H2O <=> Deoxyguanosine + Orthophosphate (R01968, EC 3.1.3.5). Catalysed by 5'-nucleotidase: P8A24_00135, P8A24_01810, P8A24_08090; 5'-nucleotidase: P8A24_03940.
Deoxyguanosine <=> Guanine. Deoxyguanosine + Orthophosphate <=> Guanine + 2-Deoxy-D-ribose 1-phosphate (R01969, EC 2.4.2.1). Catalysed by purine-nucleoside phosphorylase: P8A24_02825, P8A24_06500; purine-nucleoside phosphorylase: P8A24_03905.
GTP <=> dGTP. GTP + Formate <=> dGTP + CO2 + H2O (R11633, EC 1.1.98.6). Catalysed by ribonucleoside-triphosphate reductase (formate): nrdD (P8A24_00600).
Dihydrofolate <=> Folate. Dihydrofolate + NAD+ <=> Folate + NADH + H+ (R02235, EC 1.5.1.3). Catalysed by dihydrofolate reductase: P8A24_06475.
Folate <=> Tetrahydrofolate. Tetrahydrofolate + 2 NAD+ <=> Folate + 2 NADH + 2 H+ (R00937, EC 1.5.1.3). Catalysed by dihydrofolate reductase: P8A24_06475.
Folinic acid <=> 5,10-Methenyltetrahydrofolate. ATP + Folinic acid + H+ <=> ADP + Orthophosphate + 5,10-Methenyltetrahydrofolate (R02301, EC 6.3.3.2). Catalysed by 5-formyltetrahydrofolate cyclo-ligase: P8A24_01305.
Tetrahydrofolate <=> 10-Formyltetrahydrofolate. L-Methionyl-tRNA + 10-Formyltetrahydrofolate <=> Tetrahydrofolate + N-Formylmethionyl-tRNA (R03940, EC 2.1.2.9). Catalysed by methionyl-tRNA formyltransferase: fmt (P8A24_04740).
Folate <=> Tetrahydrofolate. Tetrahydrofolate + 2 NADP+ <=> Folate + 2 NADPH + 2 H+ (R00940, EC 1.5.1.3). Catalysed by dihydrofolate reductase: P8A24_06475.
Dihydrofolate <=> Folate. Dihydrofolate + NADP+ <=> Folate + NADPH + H+ (R02236, EC 1.5.1.3). Catalysed by dihydrofolate reductase: P8A24_06475.
Adenosine <=> Adenine. Adenosine + Orthophosphate <=> Adenine + alpha-D-Ribose 1-phosphate (R01561, EC 2.4.2.1). Catalysed by purine-nucleoside phosphorylase: P8A24_02825, P8A24_06500; purine-nucleoside phosphorylase: P8A24_03905; purine-nucleoside/S-methyl-5'-thioadenosine phosphorylase / adenosine deaminase: P8A24_05610.
AMP <=> Adenine. AMP + Diphosphate <=> Adenine + 5-Phospho-alpha-D-ribose 1-diphosphate (R00190, EC 2.4.2.7). Catalysed by adenine phosphoribosyltransferase: P8A24_04905.
ATP <=> 3',5'-Cyclic AMP. ATP <=> 3',5'-Cyclic AMP + Diphosphate (R00089, EC 4.6.1.1). Catalysed by adenylate cyclase: P8A24_02070.
dATP <=> dADP. dATP + Pyruvate <=> dADP + Phosphoenolpyruvate (R01138, EC 2.7.1.40). Catalysed by pyruvate kinase: pyk.
dADP <=> dAMP. ATP + dAMP <=> ADP + dADP (R01547, EC 2.7.4.3). Catalysed by adenylate kinase: P8A24_02480.
dAMP <=> Deoxyadenosine. dAMP + H2O <=> Deoxyadenosine + Orthophosphate (R02088, EC 3.1.3.5). Catalysed by 5'-nucleotidase: P8A24_00135, P8A24_01810, P8A24_08090; 5'-nucleotidase: P8A24_03940.
Deoxyadenosine <=> Deoxyinosine. Deoxyadenosine + H2O <=> Deoxyinosine + Ammonia (R02556, EC 3.5.4.4). Catalysed by adenosine deaminase: P8A24_02280.
Deoxyadenosine <=> Adenine. Deoxyadenosine + Orthophosphate <=> Adenine + 2-Deoxy-D-ribose 1-phosphate (R02557, EC 2.4.2.1). Catalysed by purine-nucleoside phosphorylase: P8A24_02825, P8A24_06500; purine-nucleoside phosphorylase: P8A24_03905.
ATP <=> dATP. ATP + Formate <=> dATP + CO2 + H2O (R11634, EC 1.1.98.6). Catalysed by ribonucleoside-triphosphate reductase (formate): nrdD.
Methanesulfonic acid <=> Sulfite. Methanesulfonic acid + Reduced FMN + Oxygen <=> FMN + Sulfite + H2O + Formaldehyde (R10206, EC 1.14.14.34, 1.14.14.5). Catalysed by FMN reductase: P8A24_06520.
1-(5'-Phosphoribosyl)-5-amino-4-imidazolecarboxamide <=> 5-Amino-4-imidazolecarboxyamide. 1-(5'-Phosphoribosyl)-5-amino-4-imidazolecarboxamide + Diphosphate <=> 5-Amino-4-imidazolecarboxyamide + 5-Phospho-alpha-D-ribose 1-diphosphate (R04378, EC 2.4.2.7). Catalysed by adenine phosphoribosyltransferase: P8A24_04905.
Hypoxanthine <=> Deoxyinosine. Deoxyinosine + Orthophosphate <=> Hypoxanthine + 2-Deoxy-D-ribose 1-phosphate (R02748, EC 2.4.2.1). Catalysed by purine-nucleoside phosphorylase: P8A24_02825, P8A24_06500; purine-nucleoside phosphorylase: P8A24_03905.
IMP <=> GMP. IMP + Ammonia + NADP+ <=> GMP + NADPH + H+ (R01134, EC 1.7.1.7). Catalysed by GMP reductase: P8A24_03165.
Dimethylallyl diphosphate <=> tRNA containing 6-isopentenyladenosine. Dimethylallyl diphosphate + tRNA adenine <=> Diphosphate + tRNA containing 6-isopentenyladenosine (R01122, EC 2.5.1.75). Catalysed by tRNA dimethylallyltransferase: miaA (P8A24_05740).
2-Oxobutanoate <=> Propanoyl-CoA. 2-Oxobutanoate + CoA <=> Propanoyl-CoA + Formate (R06987, EC 2.3.1.54). Catalysed by formate C-acetyltransferase: pflB.
D-Fructose <=> D-Fructose 6-phosphate. ATP + D-Fructose <=> ADP + D-Fructose 6-phosphate (R00760, EC 2.7.1.4). Catalysed by fructokinase: P8A24_01730, P8A24_06645.
D-Fructose 1-phosphate <=> Glycerone phosphate. D-Fructose 1-phosphate <=> Glycerone phosphate + D-Glyceraldehyde (R02568, EC 4.1.2.13). Catalysed by fructose-bisphosphate aldolase, class II: fbaA.
alpha-D-Glucose <=> beta-D-Glucose (R01602, EC 5.1.3.3). Catalysed by aldose 1-epimerase: P8A24_03935.
beta-D-Glucose <=> beta-D-Glucose 6-phosphate. ATP + beta-D-Glucose <=> ADP + beta-D-Glucose 6-phosphate (R01600, EC 2.7.1.2). Catalysed by glucokinase: P8A24_07940, P8A24_08160.
beta-D-Glucose <=> beta-D-Glucose 6-phosphate. Polyphosphate + beta-D-Glucose <=> Polyphosphate + beta-D-Glucose 6-phosphate (R02187, EC 2.7.1.63). Catalysed by polyphosphate glucokinase: P8A24_02520, P8A24_05365.
alpha-D-Glucose 6-phosphate <=> alpha-D-Glucose. Protein N(pi)-phospho-L-histidine + D-Glucose <=> Protein histidine + alpha-D-Glucose 6-phosphate (R02738, EC 2.7.1.199). Catalysed by sugar PTS system EIIA component: P8A24_03755, P8A24_08595.
CTP <=> CMP. CTP + H2O <=> CMP + Diphosphate (R00515, EC 3.6.1.-). Catalysed by nucleoside triphosphate pyrophosphatase: P8A24_02060.
CMP <=> Cytidine. CMP + H2O <=> Cytidine + Orthophosphate (R00511, EC 3.1.3.5). Catalysed by 5'-nucleotidase: P8A24_00135, P8A24_01810, P8A24_08090; 5'-nucleotidase: P8A24_03940.
Cytidine <=> Uridine. Cytidine + H2O <=> Uridine + Ammonia (R01878, EC 3.5.4.5). Catalysed by cytidine deaminase: P8A24_02800.
CMP <=> Cytidine. ATP + Cytidine <=> ADP + CMP (R00513, EC 2.7.1.48). Catalysed by uridine kinase: udk (P8A24_02320).
CMP <=> Cytidine. UTP + Cytidine <=> UDP + CMP (R00516). Catalysed by uridine kinase: udk.
CMP <=> Cytidine. GTP + Cytidine <=> GDP + CMP (R00517, EC 2.7.1.48). Catalysed by uridine kinase: udk.
CMP <=> Cytidine. dATP + Cytidine <=> dADP + CMP (R01548). Catalysed by uridine kinase: udk.
CMP <=> Cytidine. dGTP + Cytidine <=> dGDP + CMP (R02091). Catalysed by uridine kinase: udk.
CMP <=> Cytidine. dCTP + Cytidine <=> dCDP + CMP (R02371). Catalysed by uridine kinase: udk.
CMP <=> Cytidine. dUTP + Cytidine <=> dUDP + CMP (R02372). Catalysed by uridine kinase: udk.
CDP <=> CMP. ATP + CMP <=> ADP + CDP (R00512, EC 2.7.4.25). Catalysed by CMP/dCMP kinase: cmk (P8A24_04620).
dUDP <=> dUMP. ATP + dUMP <=> ADP + dUDP (R02098, EC 2.7.4.9). Catalysed by dTMP kinase: tmk.
dUTP <=> UTP. UTP + Formate <=> dUTP + CO2 + H2O (R11635, EC 1.1.98.6). Catalysed by ribonucleoside-triphosphate reductase (formate): nrdD.
CTP <=> dCTP. CTP + Formate <=> dCTP + CO2 + H2O (R11636, EC 1.1.98.6). Catalysed by ribonucleoside-triphosphate reductase (formate): nrdD.
L-Serine <=> Dehydroalanine. L-Serine <=> Dehydroalanine + H2O (R00590, EC 4.3.1.17). Catalysed by L-serine dehydratase: P8A24_04980.
L-Serine <=> 5,10-Methylenetetrahydromethanopterin. L-Serine + 5,6,7,8-Tetrahydromethanopterin <=> 5,10-Methylenetetrahydromethanopterin + Glycine + H2O (R09099, EC 2.1.2.1). Catalysed by glycine hydroxymethyltransferase: glyA.
Chitobiose <=> N-Acetyl-D-glucosamine. Chitobiose + H2O <=> 2 N-Acetyl-D-glucosamine (R00022, EC 3.2.1.52). Catalysed by beta-N-acetylhexosaminidase: P8A24_02125.
Uroporphyrinogen I <=> Coproporphyrinogen I. Uroporphyrinogen I <=> Coproporphyrinogen I + 4 CO2 (R04972, EC 4.1.1.37). Catalysed by uroporphyrinogen decarboxylase: hemE.
Heme <=> Biliverdin. Heme + 6 Reduced ferredoxin + 3 Oxygen + 6 H+ <=> Biliverdin + Fe2+ + CO + 6 Oxidized ferredoxin + 3 H2O (R11579, EC 1.14.15.20). Catalysed by heme oxygenase (biliverdin-producing, ferredoxin): P8A24_01820.
Hydroxyproline <=> L-1-Pyrroline-3-hydroxy-5-carboxylate. Hydroxyproline + NAD+ <=> L-1-Pyrroline-3-hydroxy-5-carboxylate + NADH + H+ (R03291, EC 1.5.1.2). Catalysed by pyrroline-5-carboxylate reductase: proC.
Hydroxyproline <=> L-1-Pyrroline-3-hydroxy-5-carboxylate. Hydroxyproline + NADP+ <=> L-1-Pyrroline-3-hydroxy-5-carboxylate + NADPH + H+ (R03293, EC 1.5.1.2). Catalysed by pyrroline-5-carboxylate reductase: proC.
alpha-D-Ribose 1-phosphate <=> D-Ribose 5-phosphate (R01057, EC 5.4.2.2). Catalysed by phosphoglucomutase: pgm.
UMP <=> UTP. UTP + H2O <=> UMP + Diphosphate (R00662, EC 3.6.1.-). Catalysed by nucleoside triphosphate pyrophosphatase: P8A24_02060.
UMP <=> Uridine. UMP + H2O <=> Uridine + Orthophosphate (R00963, EC 3.1.3.5). Catalysed by 5'-nucleotidase: P8A24_00135, P8A24_01810, P8A24_08090; 5'-nucleotidase: P8A24_03940.
UMP <=> Uracil. UMP + Diphosphate <=> Uracil + 5-Phospho-alpha-D-ribose 1-diphosphate (R00966, EC 2.4.2.9). Catalysed by uracil phosphoribosyltransferase: upp (P8A24_08240).
UMP <=> Uridine. UTP + Uridine <=> UDP + UMP (R00967). Catalysed by uridine kinase: udk.
UMP <=> Uridine. GTP + Uridine <=> GDP + UMP (R00968, EC 2.7.1.48). Catalysed by uridine kinase: udk.
UMP <=> Uridine. ITP + Uridine <=> IDP + UMP (R00970). Catalysed by uridine kinase: udk.
UMP <=> Uridine. dGTP + Uridine <=> dGDP + UMP (R01880). Catalysed by uridine kinase: udk.
UMP <=> Uridine. dTTP + Uridine <=> dTDP + UMP (R02097). Catalysed by uridine kinase: udk.
UMP <=> Uridine. dCTP + Uridine <=> dCDP + UMP (R02327). Catalysed by uridine kinase: udk.
UMP <=> Uridine. dUTP + Uridine <=> dUDP + UMP (R02332). Catalysed by uridine kinase: udk.
Thiamin diphosphate <=> Thiamin monophosphate. Thiamin diphosphate + H2O <=> Thiamin monophosphate + Orthophosphate (R00615, EC 3.6.1.-). Catalysed by ribosome biogenesis GTPase / thiamine phosphate phosphatase: rsgA.
Thiamin diphosphate <=> Thiamin triphosphate. Thiamin diphosphate + ADP <=> Thiamin triphosphate + AMP (R11319, EC 2.7.4.3). Catalysed by adenylate kinase: P8A24_02480.
1-Phosphatidyl-D-myo-inositol <=> Phosphatidyl-myo-inositol monomannoside. GDP-D-mannose + 1-Phosphatidyl-D-myo-inositol <=> GDP + Phosphatidyl-myo-inositol monomannoside (R12038, EC 2.4.1.345). Catalysed by phosphatidyl-myo-inositol alpha-mannosyltransferase: P8A24_04960.
Triacylated phosphatidyl-myo-inositol monomannoside <=> Triacylated phosphatidyl-myo-inositol dimannoside. GDP-D-mannose + Triacylated phosphatidyl-myo-inositol monomannoside <=> GDP + Triacylated phosphatidyl-myo-inositol dimannoside (R12041, EC 2.4.1.346). Catalysed by phosphatidyl-myo-inositol dimannoside synthase: P8A24_03525.
Phosphatidyl-myo-inositol monomannoside <=> Phosphatidyl-myo-inositol dimannoside. GDP-D-mannose + Phosphatidyl-myo-inositol monomannoside <=> GDP + Phosphatidyl-myo-inositol dimannoside (R12040, EC 2.4.1.346). Catalysed by phosphatidyl-myo-inositol dimannoside synthase: P8A24_03525.

Name of this pathway: Metabolic pathways - Arcanobacterium wilhelmae
KEGG pathway awl01100
